Galactose metabolism in an organism or community that the file does not name
Subsystem of Aliivibrio_sp_A10_bc56_testmultiplegenomes (TheMEMOLab/SalmonMicrobialGenomeAtlas_SMGA), a genome-scale metabolic model of an organism or community that the file does not name. It holds 5 reactions and 8 genes.

- ATP + D-Galactose → ADP + D-galactopyranose 1-phosphate + H+ in the cytosol. Galactokinase, encoded by Aliivibrio_sp._A10_bc56__testmultiplegenomes.RAST.CDS.3694.
- D-galactopyranose 1-phosphate + H+ + UTP ⇌ Diphosphate + UDP-D-galactose(2-) in the cytosol. Galactose-1-Phosphate Uridylyltransferase (EC 2.7.7.10, 2.7.7.64), encoded by Aliivibrio_sp._A10_bc56__testmultiplegenomes.RAST.CDS.3695 or Aliivibrio_sp._A10_bc56__testmultiplegenomes.RAST.CDS.3984.
- UDPglucose ⇌ UDP-D-galactose(2-) in the cytosol. UDPglucose 4-Epimerase (EC 5.1.3.2), encoded by Aliivibrio_sp._A10_bc56__testmultiplegenomes.RAST.CDS.3964 or Aliivibrio_sp._A10_bc56__testmultiplegenomes.RAST.CDS.3696 or Aliivibrio_sp._A10_bc56__testmultiplegenomes.RAST.CDS.1251 or Aliivibrio_sp._A10_bc56__testmultiplegenomes.RAST.CDS.1256.
- D-galactopyranose 1-phosphate + UDPglucose ⇌ D-Glucose 1-phosphate + UDP-D-galactose(2-) in the cytosol. UDPglucose-Hexose-1-Phosphate Uridylyltransferase (EC 2.7.7.12), encoded by Aliivibrio_sp._A10_bc56__testmultiplegenomes.RAST.CDS.3695 or Aliivibrio_sp._A10_bc56__testmultiplegenomes.RAST.CDS.3984.
- D-Glucose 1-phosphate + H+ + UTP ⇌ Diphosphate + UDPglucose in the cytosol. UTP-Glucose-1-Phosphate Uridylyltransferase, encoded by Aliivibrio_sp._A10_bc56__testmultiplegenomes.RAST.CDS.715.

Genes: Aliivibrio_sp._A10_bc56__testmultiplegenomes.RAST.CDS.3694, Aliivibrio_sp._A10_bc56__testmultiplegenomes.RAST.CDS.3695, Aliivibrio_sp._A10_bc56__testmultiplegenomes.RAST.CDS.3984, Aliivibrio_sp._A10_bc56__testmultiplegenomes.RAST.CDS.715, Aliivibrio_sp._A10_bc56__testmultiplegenomes.RAST.CDS.3964, Aliivibrio_sp._A10_bc56__testmultiplegenomes.RAST.CDS.3696, Aliivibrio_sp._A10_bc56__testmultiplegenomes.RAST.CDS.1251, Aliivibrio_sp._A10_bc56__testmultiplegenomes.RAST.CDS.1256